Carbon metabolism - Candidatus Blochmanniella pennsylvanica
KEGG pathway bpn01200
Organism: Candidatus Blochmanniella pennsylvanica (Prokaryotes > Bacteria > Enterobacteria > Blochmanniella)
Derived from the reference map by orthology, which does not show that the pathway is active here.
Class: Pathway map

Carbon metabolism is the most basic aspect of life. This map presents an overall view of central carbon metabolism, where the number of carbons is shown for each compound denoted by a circle, excluding a cofactor (CoA, CoM, THF, or THMPT) that is replaced by an asterisk. The map contains carbon utilization pathways of glycolysis (map00010), pentose phosphate pathway (map00030), and citrate cycle (map00020), and six known carbon fixation pathways (map00710 and map00720) as well as some pathways of methane metabolism (map00680). The six carbon fixation pathways are: (1) reductive pentose phosphate cycle (Calvin cycle) in plants and cyanobacteria that perform oxygenic photosynthesis, (2) reductive citrate cycle in photosynthetic green sulfur bacteria and some chemolithoautotrophs, (3) 3-hydroxypropionate bi-cycle in photosynthetic green nonsulfur bacteria, two variants of 4-hydroxybutyrate pathways in Crenarchaeota called (4) hydroxypropionate-hydroxybutyrate cycle and (5) dicarboxylate-hydroxybutyrate cycle, and (6) reductive acetyl-CoA pathway in methanogenic bacteria.

[Pentose phosphate pathway (Pentose phosphate cycle) (module M00004, complete in this genome)]
1) beta-D-Glucose 6-phosphate => D-Glucono-1,5-lactone 6-phosphate. beta-D-Glucose 6-phosphate + NADP+ <=> D-Glucono-1,5-lactone 6-phosphate + NADPH + H+ (R02736, EC 1.1.1.363, 1.1.1.49). Catalysed by glucose-6-phosphate 1-dehydrogenase: zwf (BPEN_464). Alternatively: beta-D-Glucose 6-phosphate + NAD+ <=> D-Glucono-1,5-lactone 6-phosphate + NADH + H+ (R10907, EC 1.1.1.363). Catalysed by glucose-6-phosphate 1-dehydrogenase: zwf.
2) D-Glucono-1,5-lactone 6-phosphate => 6-Phospho-D-gluconate. D-Glucono-1,5-lactone 6-phosphate + H2O <=> 6-Phospho-D-gluconate (R02035, EC 3.1.1.31). Catalysed by 6-phosphogluconolactonase: ybhE (BPEN_351).
3) 6-Phospho-D-gluconate => D-Ribulose 5-phosphate. 6-Phospho-D-gluconate + NADP+ <=> D-Ribulose 5-phosphate + CO2 + NADPH + H+ (R01528, EC 1.1.1.44). Catalysed by 6-phosphogluconate dehydrogenase: gnd (BPEN_485). Alternatively: 6-Phospho-D-gluconate + NAD+ <=> D-Ribulose 5-phosphate + CO2 + NADH + H+ (R10221, EC 1.1.1.343). Catalysed by 6-phosphogluconate dehydrogenase: gnd.
4) D-Ribulose 5-phosphate <=> D-Xylulose 5-phosphate (R01529, EC 5.1.3.1). Catalysed by ribulose-phosphate 3-epimerase: rpe (BPEN_590).
5) From the product of step 3: D-Ribulose 5-phosphate <=> D-Ribose 5-phosphate. D-Ribose 5-phosphate <=> D-Ribulose 5-phosphate (R01056, EC 5.3.1.6). Catalysed by ribose 5-phosphate isomerase A: rpiA (BPEN_263).
6) D-Ribose 5-phosphate + D-Xylulose 5-phosphate <=> Sedoheptulose 7-phosphate + D-Glyceraldehyde 3-phosphate. Sedoheptulose 7-phosphate + D-Glyceraldehyde 3-phosphate <=> D-Ribose 5-phosphate + D-Xylulose 5-phosphate (R01641, EC 2.2.1.1). Catalysed by transketolase: tktA (BPEN_533).
7) Sedoheptulose 7-phosphate + D-Glyceraldehyde 3-phosphate <=> D-Erythrose 4-phosphate + D-Fructose 6-phosphate (R08575, EC 2.2.1.2). Catalysed by transaldolase: talA (BPEN_532).
8) D-Erythrose 4-phosphate + D-Xylulose 5-phosphate <=> D-Fructose 6-phosphate + D-Glyceraldehyde 3-phosphate. D-Fructose 6-phosphate + D-Glyceraldehyde 3-phosphate <=> D-Erythrose 4-phosphate + D-Xylulose 5-phosphate (R01067, EC 2.2.1.1). Catalysed by transketolase: tktA.
9) D-Fructose 6-phosphate <=> alpha-D-Glucose 6-phosphate. alpha-D-Glucose 6-phosphate <=> D-Fructose 6-phosphate (R13199, EC 5.3.1.9). Catalysed by glucose-6-phosphate isomerase: pgi (BPEN_656).
10) alpha-D-Glucose 6-phosphate <=> beta-D-Glucose 6-phosphate (R02739, EC 5.3.1.9). Catalysed by glucose-6-phosphate isomerase: pgi.

[Glycolysis, core module involving three-carbon compounds (module M00002, complete in this genome)]
1) Glycerone phosphate <=> D-Glyceraldehyde 3-phosphate. D-Glyceraldehyde 3-phosphate <=> Glycerone phosphate (R01015, EC 5.3.1.1). Catalysed by triosephosphate isomerase (TIM): tpiA (BPEN_623).
2) D-Glyceraldehyde 3-phosphate <=> 3-Phospho-D-glyceroyl phosphate. D-Glyceraldehyde 3-phosphate + Orthophosphate + NAD+ <=> 3-Phospho-D-glyceroyl phosphate + NADH + H+ (R01061, EC 1.2.1.12). Catalysed by glyceraldehyde 3-phosphate dehydrogenase (phosphorylating): gapA (BPEN_451).
3) 3-Phospho-D-glyceroyl phosphate <=> 3-Phospho-D-glycerate. ATP + 3-Phospho-D-glycerate <=> ADP + 3-Phospho-D-glyceroyl phosphate (R01512, EC 2.7.2.3). Catalysed by phosphoglycerate kinase: pgk (BPEN_261).
4) 3-Phospho-D-glycerate <=> 2-Phospho-D-glycerate. 2-Phospho-D-glycerate <=> 3-Phospho-D-glycerate (R01518, EC 5.4.2.11). Catalysed by 2,3-bisphosphoglycerate-dependent phosphoglycerate mutase: gpmA (BPEN_352).
5) 2-Phospho-D-glycerate <=> Phosphoenolpyruvate. 2-Phospho-D-glycerate <=> Phosphoenolpyruvate + H2O (R00658, EC 4.2.1.11). Catalysed by enolase 1/2/3: eno (BPEN_162).
6) Phosphoenolpyruvate => Pyruvate. ATP + Pyruvate <=> ADP + Phosphoenolpyruvate (R00200, EC 2.7.1.40). Catalysed by pyruvate kinase: pykA (BPEN_465).

[Citrate cycle, second carbon oxidation, 2-oxoglutarate => oxaloacetate (module M00011, complete in this genome)]
1) 2-Oxoglutarate + Enzyme N6-(lipoyl)lysine => [Dihydrolipoyllysine-residue succinyltransferase] S-succinyldihydrolipoyllysine. 2-Oxoglutarate + Thiamin diphosphate <=> 3-Carboxy-1-hydroxypropyl-ThPP + CO2 (R00621, EC 1.2.4.2). Catalysed by 2-oxoglutarate dehydrogenase E1 component: sucA (BPEN_341). Then: 3-Carboxy-1-hydroxypropyl-ThPP + Enzyme N6-(lipoyl)lysine <=> [Dihydrolipoyllysine-residue succinyltransferase] S-succinyldihydrolipoyllysine + Thiamin diphosphate (R03316, EC 1.2.4.2). Catalysed by 2-oxoglutarate dehydrogenase E1 component: sucA. Alternatively: 2-Oxoglutarate + Enzyme N6-(lipoyl)lysine <=> [Dihydrolipoyllysine-residue succinyltransferase] S-succinyldihydrolipoyllysine + CO2 (R01700, EC 1.2.4.2). Catalysed by 2-oxoglutarate dehydrogenase E1 component: sucA.
2) [Dihydrolipoyllysine-residue succinyltransferase] S-succinyldihydrolipoyllysine => Succinyl-CoA + Enzyme N6-(dihydrolipoyl)lysine. Succinyl-CoA + Enzyme N6-(dihydrolipoyl)lysine <=> CoA + [Dihydrolipoyllysine-residue succinyltransferase] S-succinyldihydrolipoyllysine (R02570, EC 2.3.1.61). Catalysed by 2-oxoglutarate dehydrogenase E2 component (dihydrolipoamide succinyltransferase): sucB (BPEN_342).
3) Enzyme N6-(dihydrolipoyl)lysine => Enzyme N6-(lipoyl)lysine. Enzyme N6-(dihydrolipoyl)lysine + NAD+ <=> Enzyme N6-(lipoyl)lysine + NADH + H+ (R07618, EC 1.8.1.4). Catalysed by dihydrolipoyl dehydrogenase: lpdA (BPEN_156).
4) Succinyl-CoA <=> Succinate. ATP + Succinate + CoA <=> ADP + Orthophosphate + Succinyl-CoA (R00405, EC 6.2.1.5). Catalysed by succinyl-CoA synthetase alpha subunit: sucD (BPEN_344); succinyl-CoA synthetase beta subunit: sucC (BPEN_343).
5) Succinate <=> Fumarate. Quinone + Succinate <=> Hydroquinone + Fumarate (R02164, EC 1.3.5.1). Catalysed by succinate dehydrogenase flavoprotein subunit: sdhA (BPEN_339); succinate dehydrogenase iron-sulfur subunit: sdhB (BPEN_340); succinate dehydrogenase cytochrome b subunit: sdhC (BPEN_337); succinate dehydrogenase membrane anchor subunit: sdhD (BPEN_338).
6) Fumarate <=> (S)-Malate. (S)-Malate <=> Fumarate + H2O (R01082, EC 4.2.1.2). Catalysed by fumarate hydratase, class II: fumC (BPEN_384).
7) (S)-Malate => Oxaloacetate. (S)-Malate + Quinone <=> Oxaloacetate + Hydroquinone (R00361, EC 1.1.5.4). Catalysed by malate dehydrogenase (quinone): mqo (BPEN_548).

[Cysteine biosynthesis, serine => cysteine (module M00021, complete in this genome)]
1) L-Serine => O-Acetyl-L-serine. L-Serine + Acetyl-CoA <=> O-Acetyl-L-serine + CoA (R00586, EC 2.3.1.30). Catalysed by serine O-acetyltransferase: cysE (BPEN_625).
2) O-Acetyl-L-serine + Hydrogen sulfide => L-Cysteine. O-Acetyl-L-serine + Hydrogen sulfide <=> L-Cysteine + Acetate (R00897, EC 2.5.1.47). Catalysed by cysteine synthase: cysK (BPEN_525).

[Reductive pentose phosphate cycle (Calvin cycle) (module M00165, partly present)]
1) CO2 + D-Ribulose 1,5-bisphosphate => 3-Phospho-D-glycerate. Reaction R00024. No gene is listed for this step.
2) 3-Phospho-D-glycerate <=> 3-Phospho-D-glyceroyl phosphate. Reaction R01512 (pgk), as in step 3 of module M00002.
3) 3-Phospho-D-glyceroyl phosphate <=> D-Glyceraldehyde 3-phosphate. Reaction R01061 (gapA), as in step 2 of module M00002.
4) D-Glyceraldehyde 3-phosphate <=> Glycerone phosphate. Reaction R01015 (tpiA), as in step 1 of module M00002.
5) D-Glyceraldehyde 3-phosphate + Glycerone phosphate <=> D-Fructose 1,6-bisphosphate. D-Fructose 1,6-bisphosphate <=> Glycerone phosphate + D-Glyceraldehyde 3-phosphate (R01068, EC 4.1.2.13). Catalysed by fructose-bisphosphate aldolase, class II: fbaA (BPEN_262).
6) D-Fructose 1,6-bisphosphate => D-Fructose 6-phosphate. Reaction R00762. No gene is listed for this step.
7) D-Fructose 6-phosphate + D-Glyceraldehyde 3-phosphate <=> D-Erythrose 4-phosphate + D-Xylulose 5-phosphate. Reaction R01067 (tktA), as in step 8 of module M00004.
8) D-Erythrose 4-phosphate + Glycerone phosphate => Sedoheptulose 1,7-bisphosphate. Sedoheptulose 1,7-bisphosphate <=> Glycerone phosphate + D-Erythrose 4-phosphate (R01829, EC 4.1.2.13). Catalysed by fructose-bisphosphate aldolase, class II: fbaA.
9) From the product of step 7: D-Erythrose 4-phosphate + D-Fructose 6-phosphate <=> Sedoheptulose 7-phosphate + D-Glyceraldehyde 3-phosphate. Reaction R08575 (talA), as in step 7 of module M00004.
10) From the product of step 8: Sedoheptulose 1,7-bisphosphate => Sedoheptulose 7-phosphate. Reaction R01845. No gene is listed for this step.
11) Sedoheptulose 7-phosphate + D-Glyceraldehyde 3-phosphate <=> D-Ribose 5-phosphate + D-Xylulose 5-phosphate. Reaction R01641 (tktA), as in step 6 of module M00004.
12) D-Ribose 5-phosphate <=> D-Ribulose 5-phosphate. Reaction R01056 (rpiA), as in step 5 of module M00004.
13) From the product of step 11: D-Xylulose 5-phosphate <=> D-Ribulose 5-phosphate. Reaction R01529 (rpe), as in step 4 of module M00004.
14) D-Ribulose 5-phosphate => D-Ribulose 1,5-bisphosphate. Reaction R01523. No gene is listed for this step.

[Further reactions]
* Acetyl-CoA => Malonyl-CoA. ATP + Acetyl-CoA + HCO3- <=> ADP + Orthophosphate + Malonyl-CoA (R00742, EC 6.4.1.2). Catalysed by acetyl-CoA carboxylase, biotin carboxylase subunit: accC (BPEN_299); acetyl-CoA carboxylase carboxyl transferase subunit alpha: accA (BPEN_295); acetyl-CoA carboxylase carboxyl transferase subunit beta: accD (BPEN_511); acetyl-CoA carboxylase biotin carboxyl carrier protein: accB (BPEN_300).
* D-Fructose 6-phosphate => D-Fructose 1,6-bisphosphate. ATP + D-Fructose 6-phosphate <=> ADP + D-Fructose 1,6-bisphosphate (R00756, EC 2.7.1.11). Catalysed by 6-phosphofructokinase 1: pfkA (BPEN_624).
* Glycine => L-Serine. 5,10-Methylenetetrahydrofolate + Glycine + H2O <=> Tetrahydrofolate + L-Serine (R00945, EC 2.1.2.1). Catalysed by glycine hydroxymethyltransferase: glyA (BPEN_556).
* Glycine => Ammonia. Glycine + Tetrahydrofolate + NAD+ <=> 5,10-Methylenetetrahydrofolate + Ammonia + CO2 + NADH + H+ (R01221, EC 1.4.1.27). Catalysed by dihydrolipoyl dehydrogenase: lpdA.
* 10-Formyltetrahydrofolate => 5,10-Methenyltetrahydrofolate. 5,10-Methenyltetrahydrofolate + H2O <=> 10-Formyltetrahydrofolate + H+ (R01655, EC 3.5.4.9). Catalysed by methylenetetrahydrofolate dehydrogenase (NADP+) / methenyltetrahydrofolate cyclohydrolase: folD (BPEN_313).
* 5,10-Methenyltetrahydrofolate => 5,10-Methylenetetrahydrofolate. 5,10-Methylenetetrahydrofolate + NADP+ <=> 5,10-Methenyltetrahydrofolate + NADPH (R01220, EC 1.5.1.5). Catalysed by methylenetetrahydrofolate dehydrogenase (NADP+) / methenyltetrahydrofolate cyclohydrolase: folD.
* 5,10-Methylenetetrahydrofolate => 5-Methyltetrahydrofolate. 5-Methyltetrahydrofolate + NAD+ <=> 5,10-Methylenetetrahydrofolate + NADH + H+ (R07168, EC 1.5.1.54). Catalysed by methylenetetrahydrofolate reductase (NADH): metF (BPEN_619).
* Dihydrolipoylprotein => Lipoylprotein. Dihydrolipoylprotein + NAD+ <=> Lipoylprotein + NADH + H+ (R03815, EC 1.8.1.4). Catalysed by dihydrolipoyl dehydrogenase: lpdA.
* 3-Phosphonooxypyruvate => O-Phospho-L-serine. O-Phospho-L-serine + 2-Oxoglutarate <=> 3-Phosphonooxypyruvate + L-Glutamate (R04173, EC 2.6.1.52). Catalysed by phosphoserine aminotransferase: serC (BPEN_394).
* D-Ribose 5-phosphate <=> 5-Phospho-alpha-D-ribose 1-diphosphate. ATP + D-Ribose 5-phosphate <=> AMP + 5-Phospho-alpha-D-ribose 1-diphosphate (R01049, EC 2.7.6.1). Catalysed by ribose-phosphate pyrophosphokinase: prsA (BPEN_356).
* Pyruvate => Acetyl-CoA. Pyruvate + CoA + NAD+ <=> Acetyl-CoA + CO2 + NADH + H+ (R00209, EC 1.2.1.104). Catalysed by pyruvate dehydrogenase E1 component: aceE (BPEN_158); dihydrolipoyl dehydrogenase: lpdA; pyruvate dehydrogenase E2 component (dihydrolipoyllysine-residue acetyltransferase): aceF (BPEN_157).
* 2-Oxoglutarate => Succinyl-CoA. 2-Oxoglutarate + CoA + NAD+ <=> Succinyl-CoA + CO2 + NADH + H+ (R08549, EC 1.2.1.105). Catalysed by 2-oxoglutarate dehydrogenase E1 component: sucA; dihydrolipoyl dehydrogenase: lpdA; 2-oxoglutarate dehydrogenase E2 component (dihydrolipoamide succinyltransferase): sucB.
* alpha-D-Glucose 6-phosphate <=> beta-D-Fructose 6-phosphate (R02740, EC 5.3.1.9). Catalysed by glucose-6-phosphate isomerase: pgi.
* L-Serine => Ammonia + Pyruvate. L-Serine <=> Pyruvate + Ammonia (R00220, EC 4.3.1.19). Catalysed by threonine dehydratase: ilvA (BPEN_610).

[Modules complete in this genome]
* Cysteine biosynthesis, serine => cysteine (M00021)
* Citrate cycle, second carbon oxidation, 2-oxoglutarate => oxaloacetate (M00011)
* Glycolysis, core module involving three-carbon compounds (M00002)
* Pentose phosphate pathway (Pentose phosphate cycle) (M00004)
* PRPP biosynthesis, ribose-5P => PRPP (M00005)
* Pentose phosphate pathway, oxidative phase, glucose-6P => ribulose-5P (M00006)
* Pentose phosphate pathway, non-oxidative phase, fructose-6P => ribose-5P (M00007)
* Pyruvate oxidation, pyruvate => acetyl-CoA (M00307)
